Thiamin biosynthesis in Vibrio vulnificus YJ016
Subsystem of Vibrio vulnificus YJ016 SEED model (ModelSEED/ProjectNotebooks), a genome-scale metabolic model of Vibrio vulnificus YJ016. It holds 5 reactions and 4 genes.

reaction | equation | compartment | EC | gene rule | PMID
4-amino-5-hydroxymethyl-2-methylpyrimidine synthetase | H2O + AIR ⇌ 0.5 O2 + Phosphate + 2 H+ + Glycolaldehyde + Toxopyrimidine | cytosol | - | peg.3273 | -
ATP:4-amino-5-hydroxymethyl-2-methylpyrimidine 5-phosphotransferase | ATP + Toxopyrimidine ⇌ ADP + 4-Amino-5-phosphomethyl-2-methylpyrimidine | cytosol | 2.7.1.49 | peg.3595 | -
ATP:4-amino-2-methyl-5-phosphomethylpyrimidine phosphotransferase | ATP + 4-Amino-5-phosphomethyl-2-methylpyrimidine ⇌ ADP + 4-Amino-2-methyl-5-diphosphomethylpyrimidine | cytosol | 2.7.4.7 | peg.3595 | -
2-Methyl-4-amino-5-hydroxymethylpyrimidine-diphosphate:4-methyl-5- | H+ + 4-Methyl-5--2-phosphoethyl-thiazole + 4-Amino-2-methyl-5-diphosphomethylpyrimidine ⇌ PPi + Thiamine phosphate | cytosol | 2.5.1.3 | peg.3272 | -
ATP:thiamin-phosphate phosphotransferase | ATP + Thiamine phosphate ⇌ ADP + TPP | cytosol | 2.7.4.16 | peg.5044 | -

Genes: peg.3273, peg.3595, peg.5044, peg.3272